Path2Models BMID000000142070: genome-scale metabolic model of Halobacteroides halobius (strain ATCC 35273 / DSM 5150 / MD-1)
Generated automatically from KEGG and MetaCyc with the SuBliMinaL Toolbox for the Path2Models project (PMID 24180668). The file also holds 784 placeholder transport steps without genes, one for each metabolite, which are not listed.

The model has 768 reactions, 1510 metabolites and 488 genes. Metabolites by compartment: intracellular 739, extracellular 738, biomass 33.
The model assigns no subsystems; reactions are grouped by the KEGG pathway of their KEGG reaction, so a group may be only a fragment of its pathway. Arrows are two-way because the pipeline did not curate directions.

Subsystems (reactions, genes):
- Purine metabolism: 85, 55
- Pyrimidine metabolism: 70, 47
- Fatty acid biosynthesis: 42, 10
- Glycolysis / Gluconeogenesis: 38, 35
- Amino sugar and nucleotide sugar metabolism: 31, 34
- Arginine and proline metabolism: 29, 23
- Phenylalanine, tyrosine and tryptophan biosynthesis: 29, 19
- Porphyrin and chlorophyll metabolism: 26, 19
- Pyruvate metabolism: 25, 29
- Galactose metabolism: 25, 20
- Aminoacyl-tRNA biosynthesis: 25, 26
- Cysteine and methionine metabolism: 24, 19
- Valine, leucine and isoleucine biosynthesis: 24, 13
- Starch and sucrose metabolism: 23, 28
- Alanine, aspartate and glutamate metabolism: 22, 25
- Pantothenate and CoA biosynthesis: 19, 16
- Methane metabolism: 18, 28
- Pentose phosphate pathway: 18, 26
- Glycine, serine and threonine metabolism: 18, 18
- Carbon fixation pathways in prokaryotes: 16, 24
- Terpenoid backbone biosynthesis: 16, 14
- Nicotinate and nicotinamide metabolism: 16, 11
- Fructose and mannose metabolism: 15, 17
- Glycerophospholipid metabolism: 15, 12
- Carbon fixation in photosynthetic organisms: 14, 18
- Citrate cycle (TCA cycle): 14, 14
- Reactions with no subsystem: 14, 26
- Propanoate metabolism: 14, 16
- One carbon pool by folate: 14, 9
- Nitrogen metabolism: 14, 11
- Peptidoglycan biosynthesis: 14, 13
- Lysine biosynthesis: 13, 13
- Lipopolysaccharide biosynthesis: 13, 12
- Folate biosynthesis: 13, 8
- Thiamine metabolism: 11, 10
- Sulfur metabolism: 10, 10
- Glycerolipid metabolism: 10, 10
- Histidine metabolism: 10, 10
- Inositol phosphate metabolism: 9, 8
- Glyoxylate and dicarboxylate metabolism: 9, 7
- Valine, leucine and isoleucine degradation: 9, 7
- Riboflavin metabolism: 9, 5
- Biotin metabolism: 9, 7
- Selenocompound metabolism: 7, 9
- Streptomycin biosynthesis: 7, 10
- Phenylalanine metabolism: 6, 5
- D-Glutamine and D-glutamate metabolism: 6, 9
- Butanoate metabolism: 5, 11
- Pentose and glucuronate interconversions: 5, 8
- Biosynthesis of unsaturated fatty acids: 5, 5
- Ubiquinone and other terpenoid-quinone biosynthesis: 5, 4
- beta-Alanine metabolism: 5, 4
- C5-Branched dibasic acid metabolism: 5, 6
- Tyrosine metabolism: 4, 4
- Polyketide sugar unit biosynthesis: 4, 6
- Fatty acid degradation: 3, 3
- Benzoate degradation: 3, 4
- Cyanoamino acid metabolism: 3, 3
- Glucosinolate biosynthesis: 3, 1
- Taurine and hypotaurine metabolism: 3, 7
- D-Arginine and D-ornithine metabolism: 3, 1
- D-Alanine metabolism: 3, 3
- Sphingolipid metabolism: 3, 4
- Vitamin B6 metabolism: 3, 5
- Ascorbate and aldarate metabolism: 2, 7
- Lysine degradation: 2, 2
- Novobiocin biosynthesis: 2, 3
- Isoquinoline alkaloid biosynthesis: 2, 2
- Tropane, piperidine and pyridine alkaloid biosynthesis: 2, 2
- Dioxin degradation: 2, 3
- Xylene degradation: 2, 3
- Chloroalkane and chloroalkene degradation: 2, 2
- Naphthalene degradation: 2, 2
- Aminobenzoate degradation: 2, 3
- Atrazine degradation: 2, 1
- Glutathione metabolism: 2, 2
- Fatty acid elongation: 1, 1
- Synthesis and degradation of ketone bodies: 1, 1
- Tryptophan metabolism: 1, 1
- Benzoxazinoid biosynthesis: 1, 1
- Butirosin and neomycin biosynthesis: 1, 1
- Biosynthesis of vancomycin group antibiotics: 1, 1
- Tetracycline biosynthesis: 1, 3
- Aflatoxin biosynthesis: 1, 3
- Nitrotoluene degradation: 1, 8
- Zeatin biosynthesis: 1, 1
- Biosynthesis of ansamycins: 1, 5

Biomass reaction BIOMASS_REACTION: glycine + L-tyrosine zwitterion + L-aspartate(1-) + L-lysinium(1+) + L-threonine zwitterion + L-isoleucine zwitterion + L-leucine zwitterion + L-valine zwitterion + L-argininium(1+) + L-asparagine zwitterion + glutamate(1-) + L-glutamine zwitterion + L-proline + L-histidine zwitterion + L-alanine zwitterion + L-serine + L-cysteine zwitterion + L-methionine zwitterion + L-phenylalanine + L-tryptophan zwitterion + AMP + GMP(3-) + CMP + UMP(2-) + dAMP + dGMP(2-) + dCMP(2-) + dTMP + glycogen + ATP => ADP + phosphate + biomass